One subsystem of SRR9220342.asm1 (Gibbons-Lab/2021_microbiome_course_data), a genome-scale metabolic model of an organism or community that the file does not name: 3 reactions and 11 genes.
The model file names no subsystems; reactions are grouped by the subsystem or pathway that their identifiers have in BiGG, VMH, KEGG or MetaCyc, so a group may be only a fragment of its pathway.

1. Alcohol dehydrogenase  glycerol  NADP, EC 1.1.1.2, 1.1.1.21, 1.1.1.372, 1.1.1.72
   D-Glyceraldehyde + H+ + NADPH ⇌ Glycerol + NADP+  (cytosol)
   Genes: k141_103_24 or k141_117_57 or k141_153_1 or k141_187_191 or k141_33_55 or k141_34_76

2. Dihydroxyacetone kinase, EC 2.7.1.29
   ATP + Dihydroxyacetone → ADP + Dihydroxyacetone phosphate + H+  (cytosol)
   Genes: k141_136_18 or k141_201_24

3. D-Glyceraldehyde dehydrogenase, EC 1.2.1.3
   D-Glyceraldehyde + H2O + NAD+ → (R)-Glycerate + 2 H+ + NADH  (cytosol)
   Genes: k141_103_7 or k141_117_55 or k141_187_215

Genes: k141_103_24, k141_117_57, k141_153_1, k141_187_191, k141_33_55, k141_34_76, k141_136_18, k141_201_24, k141_103_7, k141_117_55, k141_187_215

Subsystem: Glycerolipid metabolism